One subsystem of 2702.465 (emmamglass/bacterialvaginosis_interactions), a genome-scale metabolic model of Gardnerella vaginalis: 8 reactions and 8 genes.
The model file names no subsystems; reactions are grouped by the subsystem or pathway that their identifiers have in BiGG, VMH, KEGG or MetaCyc, so a group may be only a fragment of its pathway.
The model names genes by KEGG entries, such as bpsa:BBU_1201. These are probably homologs, not this organism's own genes.

1. CobT, EC 2.4.2.21
   Nicotinate ribonucleotide + Dimethylbenzimidazole <-> Niacin + alpha-Ribazole 5'-phosphate + H+  (cytosol)
   Genes: bpsa:BBU_1201

2. alpha-ribazole 5-phosphate phosphatase, EC 3.1.3.73
   H2O + alpha-Ribazole 5'-phosphate -> alpha-Ribazole + Phosphate  (cytosol)
   Genes: cjk:jk0669

3. Uroporphyrinogen Methyltransferase, EC 2.1.1.107
   UroporphyrinogenIII + 2 S-Adenosyl-L-methionine <-> Precorrin 2 + 2 S-Adenosyl-homocysteine + H+  (cytosol)
   Genes: clg:Calag_1153

4. S-Adenosyl-L-Methionine:Cobalt-Precorrin-5B (C1)-Methyltransferase, EC 2.1.1.195
   Cobalt-precorrin 5B + S-Adenosyl-L-methionine <-> Cobalt-precorrin 6 + S-Adenosyl-homocysteine + H+  (cytosol)
   Genes: pth:PTH_0951

5. (S)-4-Amino-5-oxopentanoate 4,5-aminomutase, EC 5.4.3.8
   L-Glutamate1-semialdehyde <-> 5-Aminolevulinate  (cytosol)
   Genes: ckp:ckrop_1905

6. Anaerobic Cobalt Chelatase, EC 4.99.1.3
   Co2+ + Sirohydrochlorin <-> Cobalt-precorrin 2 + 2 H+  (cytosol)
   Genes: kal:KALB_1452

7. Protoporphyrinogen Oxidase, EC 1.3.3.4
   ProtoporphyrinogenIX + 3 O2 <-> 3 H2O2 + Protoporphyrin  (cytosol)

8. Magnesium-protoporphyrin IX chelatase, EC 6.6.1.1
   Mg + Protoporphyrin + H2O + ATP <-> Mg-protoporphyrin IX + ADP + Phosphate + 3 H+  (cytosol)
   Genes: mka:MK0192 or ssan:NX02_18490

Subsystem: Porphyrin and chlorophyll metabolism